One subsystem of 1602169.0 (lanl/friendlyNets), a genome-scale metabolic model of Prevotella pectinovora: 3 reactions.
The model file names no subsystems; reactions are grouped by the subsystem or pathway that their identifiers have in BiGG, VMH, KEGG or MetaCyc, so a group may be only a fragment of its pathway.

reaction | equation | compartment | EC | gene rule | PMID
RXN-9277 | NADPH + O2 + H+ + 3-Octaprenyl-4-hydroxybenzoate => 3,4-dihydroxy-5-all-trans-octaprenylbenzoate + H2O + NADP | cytosol | 1.14.13.- | - | -
3-octaprenyl-4,5-dihydroxybenzoate methyltransferase | S-Adenosyl-L-methionine + 3,4-dihydroxy-5-all-trans-octaprenylbenzoate => S-Adenosyl-homocysteine + H+ + 3-(3,7,11,15,19,23-octamethyltetracosa-2,6,10,14,18,22-hexaenyl) -4-hydroxy-5-methoxy-benzoic acid | cytosol | 2.1.1.114 | - | -
RXN-9283 | 3-(3,7,11,15,19,23-octamethyltetracosa-2,6,10,14,18,22-hexaenyl) -4-hydroxy-5-methoxy-benzoic acid + H+ => CO2 + 2-Octaprenyl-6-methoxyphenol | cytosol | 4.1.1.- | - | -

Subsystem: ubiquinol-8 biosynthesis (eukaryotic)